Pyruvate metabolism in Pseudoxanthomonas suwonensis (strain 11-1)
Subsystem of Path2Models BMID000000141659, a genome-scale metabolic model of Pseudoxanthomonas suwonensis (strain 11-1). It holds 32 reactions and 38 genes.
The model assigns no subsystems; reactions are grouped by the KEGG pathway of their KEGG reaction, so a group may be only a fragment of its pathway. Arrows are two-way because the pipeline did not curate directions.

reaction | equation | compartment | EC | gene rule | PMID
Acetyl-CoA:acetyl-CoA C-acetyltransferase | CoA + acetoacetyl-CoA(4-) ⇌ 2 acetyl-CoA(4-) | intracellular | 2.3.1.16, 2.3.1.9 | Psesu_0097 or Psesu_1637 | -
acetyl-CoA:enzyme N6-(dihydrolipoyl)lysine S-acetyltransferase | dihydrolipoylprotein + acetyl-CoA(4-) ⇌ CoA + [Dihydrolipoyllysine-residue acetyltransferase] S-acetyldihydrolipoyllysine | intracellular | 2.3.1.12 | Psesu_0310 or Psesu_2523 or Psesu_0311 or Psesu_1786 or Psesu_2521 or Psesu_2522 or Psesu_2721 | -
R03270 | H(+) + [Dihydrolipoyllysine-residue acetyltransferase] S-acetyldihydrolipoyllysine + Thiamine diphosphate ⇌ 2-Hydroxyethyl-ThPP + Enzyme N6-(lipoyl)lysine | intracellular | 1.2.4.1 | Psesu_2521 or Psesu_2522 or Psesu_2721 or Psesu_0310 or Psesu_0311 or Psesu_1786 or Psesu_2523 | -
pyruvate:thiamin diphosphate acetaldehydetransferase (decarboxylating) | H(+) + H(+) + pyruvate + Thiamine diphosphate ⇌ CO(2) + 2-Hydroxyethyl-ThPP | intracellular | 1.2.4.1, 2.2.1.6, 4.1.1.1 | Psesu_2521 or Psesu_2522 or Psesu_2721 or Psesu_0443 or Psesu_0444 or Psesu_0310 or Psesu_0311 or Psesu_1786 or Psesu_2523 | -
phosphate:oxaloacetate carboxy-lyase (adding phosphate;phosphoenolpyruvate-forming) | H(+) + oxaloacetate + phosphate ⇌ CO(2) + H2O + phosphoenolpyruvate | intracellular | 4.1.1.31 | Psesu_0497 | -
(S)-Malate:NADP+ oxidoreductase(oxaloacetate-decarboxylating) | CO(2) + pyruvate + NADPH ⇌ NADP(+) + (S)-malate | intracellular | 1.1.1.38, 1.1.1.39, 1.1.1.40, 4.1.1.3 | Psesu_2730 | -
(S)-malate hydro-lyase (fumarate-forming) | H2O + fumarate(2-) ⇌ (S)-malate | intracellular | 4.2.1.2 | Psesu_1757 or Psesu_1779 | -
(S)-malate:NAD+ oxidoreductase | H(+) + NADH(2-) + oxaloacetate ⇌ NAD(+) + (S)-malate | intracellular | 1.1.1.299, 1.1.1.37, 1.1.1.38 | Psesu_2303 | -
acetyl-CoA:glyoxylate C-acetyltransferase (thioester-hydrolysing, carboxymethyl-forming) | H2O + acetyl-CoA(4-) + glyoxylate ⇌ H(+) + CoA + (S)-malate | intracellular | 2.3.3.9, 4.1.3.2 | Psesu_0138 | -
(S)-malate:NAD+ oxidoreductase (decarboxylating) | NAD(+) + (S)-malate ⇌ NADH(2-) + CO(2) + pyruvate | intracellular | 1.1.1.38, 1.1.1.39, 1.1.1.40, 4.1.1.3 | Psesu_2730 | -
pyruvate:ferredoxin 2-oxidoreductase (CoA-acetylating) | H(+) + CO(2) + reduced ferredoxin + acetyl-CoA(4-) ⇌ CoA + oxidized ferredoxin + pyruvate | intracellular | 1.2.7.-, 1.2.7.1 | Psesu_0310 or Psesu_0311 or Psesu_1786 or Psesu_2521 or Psesu_2522 or Psesu_2523 or Psesu_2721 | -
ATP:pyruvate 2-O-phosphotransferase | pyruvate + ATP ⇌ H(+) + ADP + phosphoenolpyruvate | intracellular | 2.7.1.40 | Psesu_2403 or Psesu_1394 or Psesu_1439 | -
ATP:pyruvate,water phosphotransferase | H2O + pyruvate + ATP ⇌ 2 H(+) + AMP + phosphoenolpyruvate + phosphate | intracellular | 2.7.9.2 | Psesu_1439 or Psesu_2403 | -
NTP:pyruvate O2-phosphotransferase | pyruvate + ribonucleoside triphosphate ⇌ ribonucleoside diphosphate + phosphoenolpyruvate | intracellular | 2.7.1.40 | Psesu_2403 or Psesu_1439 | -
ATP:oxaloacetate carboxy-lyase (transphosphorylating;phosphoenolpyruvate-forming) | CO(2) + ADP + phosphoenolpyruvate ⇌ ATP + oxaloacetate | intracellular | 4.1.1.49 | Psesu_0497 | -
GTP:oxaloacetate carboxy-lyase (adding GTP;phosphoenolpyruvate-forming) | H(+) + oxaloacetate + GTP ⇌ CO(2) + GDP(2-) + phosphoenolpyruvate | intracellular | 4.1.1.32 | Psesu_0497 | -
ITP:oxaloacetate carboxy-lyase (adding ITP; phosphoenolpyruvate-forming) | H(+) + CO(2) + phosphoenolpyruvate + IDP ⇌ ITP(3-) + oxaloacetate | intracellular | 4.1.1.32, 4.1.1.49 | Psesu_0497 | -
(S)-malate:NADP+ oxidoreductase | H(+) + oxaloacetate + NADPH ⇌ NADP(+) + (S)-malate | intracellular | 1.1.1.299, 1.1.1.82 | Psesu_2303 | -
Acetaldehyde:NADP+ oxidoreductase | H2O + NADP(+) + acetaldehyde ⇌ 2 H(+) + acetate + NADPH | intracellular | 1.2.1.3, 1.2.1.4, 1.2.1.5 | Psesu_1242 | -
Acetaldehyde:NAD+ oxidoreductase | H2O + acetaldehyde + NAD(+) ⇌ 2 H(+) + NADH(2-) + acetate | intracellular | 1.17.1.4, 1.2.1.18, 1.2.1.19, 1.2.1.21, 1.2.1.22, 1.2.1.24, 1.2.1.28, 1.2.1.3, 1.2.1.31, 1.2.1.32, 1.2.1.36, 1.2.1.39, 1.2.1.41, 1.2.1.46, 1.2.1.47, 1.2.1.48, 1.2.1.5, 1.2.1.69, 1.2.1.8, 1.5.1.12 | Psesu_1242 | -
ATP:acetate adenylyltransferase | H(+) + acetate + ATP ⇌ diphosphate(3-) + acetyl AMP | intracellular | 6.2.1.1 | Psesu_0239 | -
acetyl adenylate:CoA acetyltransferase | H(+) + AMP + acetyl-CoA(4-) ⇌ CoA + acetyl AMP | intracellular | 6.2.1.1 | Psesu_0239 | -
Acetyl phosphate phosphohydrolase | H2O + acetyl phosphate(2-) ⇌ H(+) + acetate + phosphate | intracellular | 3.6.1.7 | Psesu_2360 | -
Acetate:CoA ligase (ADP-forming) | CoA + acetate + ATP ⇌ acetyl-CoA(4-) + ADP + phosphate | intracellular | 6.2.1.13 | Psesu_0239 | -
acetyl-CoA:3-methyl-2-oxobutanoate C-acetyltransferase (thioester-hydrolysing, carboxymethyl-forming) | H2O + acetyl-CoA(4-) + 3-methyl-2-oxobutanoate ⇌ H(+) + CoA + (2S)-2-isopropylmalate(2-) | intracellular | 2.3.3.13, 4.1.3.12 | Psesu_0441 | -
Acetyl-CoA:carbon-dioxide ligase (ADP-forming) | H(+) + malonyl-CoA(5-) + ADP + phosphate ⇌ acetyl-CoA(4-) + ATP + bicarbonate | intracellular | 6.4.1.2 | Psesu_0406 or Psesu_0408 or Psesu_1850 or Psesu_2217 | -
Acetyl-CoA:formate C-acetyltransferase | CoA + pyruvate ⇌ acetyl-CoA(4-) + formate | intracellular | 1.97.1.4, 2.3.1.54 | Psesu_0310 or Psesu_0311 or Psesu_1786 or Psesu_2521 or Psesu_2522 or Psesu_2523 or Psesu_2721 | -
enzyme N6-(dihydrolipoyl)lysine:NAD+ oxidoreductase | H(+) + NADH(2-) + Enzyme N6-(lipoyl)lysine ⇌ dihydrolipoylprotein + NAD(+) | intracellular | 1.8.1.4 | Psesu_0311 or Psesu_1786 or Psesu_1784 or Psesu_1785 or Psesu_1742 or Psesu_0310 or Psesu_2521 or Psesu_2522 or Psesu_2523 or Psesu_2721 | -
(R)-Lactate:NAD+ oxidoreductase | H(+) + NADH(2-) + pyruvate ⇌ (R)-lactate + NAD(+) | intracellular | 1.1.1.28 | Psesu_0627 | -
(R)-S-Lactoylglutathione hydrolase | H(+) + (R)-lactate + glutathione ⇌ (R)-S-lactoylglutathionate(1-) + H2O | intracellular | 3.1.2.6 | Psesu_2038 | -
(R)-S-Lactoylglutathione methylglyoxal-lyase (isomerizing) | methylglyoxal + glutathione ⇌ (R)-S-lactoylglutathionate(1-) | intracellular | 4.4.1.5 | Psesu_2658 | -
Succinate:ubiquinone oxidoreductase | succinate(2-) + Ubiquinone ⇌ Ubiquinol + fumarate(2-) | intracellular | 1.3.5.1 | Psesu_1296 or Psesu_1297 or Psesu_1298 or Psesu_1299 | -